One subsystem of Results_151006_Anaerobic_0.25_iMM904_NADcorrected_1127_FTHFLm_Rintala_Anaerobic (tlawrence3/Tasmanian-Devil), a genome-scale metabolic model of Saccharomyces cerevisiae S288C: 6 reactions.
The model file names no subsystems; reactions are grouped by the subsystem or pathway that their identifiers have in BiGG, VMH, KEGG or MetaCyc, so a group may be only a fragment of its pathway.

reaction | equation | compartment | EC | gene rule | PMID
N acetylputrescine oxygen oxireductase  deaminating | N_Acetylputrescine + H2O + O2 -> Hydrogen_peroxide + N4_Acetylaminobutanal + Ammonium | cytosol | 1.4.3.4 | - | -
N4 AcetylaminobutanalNAD oxidoreductase | H2O + N4_Acetylaminobutanal + Nicotinamide adenine dinucleotide -> 4_Acetamidobutanoate + 2 H + Nicotinamide adenine dinucleotide reduced | cytosol | 1.2.1.3 | - | -
5-methylthioribose-1-phosphate isomerase | 5 Methylthio 5 deoxy D ribose 1 phosphate <-> 5 Methylthio 5 deoxy D ribulose 1 phosphate | cytosol | 5.3.1.23 | - | -
5-Methylthio-5-deoxy-D-ribulose 1-phosphate dehydratase | 5 Methylthio 5 deoxy D ribulose 1 phosphate -> 2 3 diketo 5 methylthio 1 phosphopentane + H2O | cytosol | 4.2.1.109 | - | -
Spermidine acetyltransferase | Acetyl_CoA + Spermidine -> N1_Acetylspermidine + Coenzyme_A + H | cytosol | 2.3.1.57 | - | -
2-keto-4-methylthiobutyrate transamination | 2 keto 4 methylthiobutyrate + L_Glutamate -> 2_Oxoglutarate + L_Methionine | cytosol | 2.6.1.5, 2.6.1.57 | - | -

Subsystem: Arginine and proline metabolism